SRR9206372.asm1 (Gibbons-Lab/2021_microbiome_course_data): Polyprenyl Metabolism
Organism: an organism or community that the file does not name
8 reactions and 4 genes.
The model file names no subsystems; reactions are grouped by the subsystem or pathway that their identifiers have in BiGG, VMH, KEGG or MetaCyc, so a group may be only a fragment of its pathway.

reaction | equation | compartment | EC | gene rule | PMID
HMEDS | 2-C-methyl-D-erythritol 2,4-cyclodiphosphate + 2 Reduced ferredoxin -> 2 Oxidized ferredoxin + H2O + Hmbpp c | cytosol | - | k141_43_46 | -
HMEDR | 2 H+ + Hmbpp c + NADH -> H2O + Isopentenyl diphosphate + NAD+ | cytosol | - | k141_38_42 | -
DCPDPS | Farnesyl diphosphate + 7 Isopentenyl diphosphate -> (E,E,E,E,E,E,E,Z,Z) Decaprenyl diphosphate + 7 Diphosphate | cytosol | - | - | -
UDPDPS2 | (E,E,E,E,E,E,E,Z,Z) Decaprenyl diphosphate + Isopentenyl diphosphate + H+ -> Diphosphate + Undecaprenyl diphosphate | cytosol | - | k141_23_15 | -
DPPS: Decaprenyl synthase | Farnesyl diphosphate + 7 Isopentenyl diphosphate -> All trans Decaprenyl diphosphate + 7 Diphosphate | cytosol | 2.5.1.91 | k141_23_15 or k141_48_296 | -
UDPDPS: Undecaprenyl-diphosphate synthase | All trans Decaprenyl diphosphate + Isopentenyl diphosphate + H+ -> Diphosphate + Undecaprenyl diphosphate | cytosol | - | k141_23_15 | -
IPDPUDCT | Geranylgeranyl diphosphate + 7 Isopentenyl diphosphate + H+ -> 7 Diphosphate + Undecaprenyl diphosphate | cytosol | - | k141_23_15 | -
MECDPDH: 2C-methyl-D-erythritol 2,4 cyclodiphosphate dehydratase | 2-C-methyl-D-erythritol 2,4-cyclodiphosphate + H+ -> 1-hydroxy-2-methyl-2-(E)-butenyl 4-diphosphate + H2O | cytosol | - | k141_43_46 | -

Genes: k141_23_15, k141_48_296, k141_38_42, k141_43_46